SRR9275246.asm1 (Gibbons-Lab/2021_microbiome_course_data): Central Metabolism
Organism: an organism or community that the file does not name
4 reactions and 5 genes.
The model file names no subsystems; reactions are grouped by the subsystem or pathway that their identifiers have in BiGG, VMH, KEGG or MetaCyc, so a group may be only a fragment of its pathway.

1. 1,3-propanediol dehydrogenase, EC 1.1.1.202
   3-Hydroxypropanal + H+ + NADH ⇌ 1,3-Propanediol + NAD+  (cytosol)
   Genes: k141_24_95

2. Fumarate reductase / succinate dehydrogenase (irreversible) (periplasmic, membrane potential dissipating)
   2 H+ [periplasm] + Menaquinone 8 [cytosol] + Succinate [cytosol] → Fumarate [cytosol] + 2 H+ [cytosol] + Menaquinol 8 [cytosol]
   Genes: k141_7_4 and k141_7_9

3. Inositol 2-dehydrogenase, EC 1.1.1.18
   Myo-Inositol + NAD+ → 2-Inosose + H+ + NADH  (cytosol)
   Genes: k141_24_52

4. Pyruvate,phosphate dikinase., EC 2.7.9.1
   ATP + Phosphate + Pyruvate → AMP + H+ + Phosphoenolpyruvate + Diphosphate  (cytosol)
   Genes: k141_25_25

Genes: k141_24_95, k141_7_4, k141_7_9, k141_24_52, k141_25_25